Vitamin B6 metabolism in Fusobacterium nucleatum subsp. nucleatum
Subsystem of 76856.6 (emmamglass/PATHGENN), a genome-scale metabolic model of Fusobacterium nucleatum subsp. nucleatum. It holds 6 reactions and 2 genes.
The model file names no subsystems; reactions are grouped by the subsystem or pathway that their identifiers have in BiGG, VMH, KEGG or MetaCyc, so a group may be only a fragment of its pathway.
Gene identifiers with a prefix, such as rhk:Kim5_PC00514, appear to be sequence matches in KEGG and can belong to other species.

- 4-(Phosphonooxy)-threonine + NAD ⇌ 2-Amino-3-oxo-4-phosphonooxybutyrate + NADH + H+ in the cytosol. NAD-dependent threonine 4-phosphate dehydrogenase (EC 1.1.1.262), encoded by rhk:Kim5_PC00514.
- H+ + 2-Amino-3-oxo-4-phosphonooxybutyrate → CO2 + 3-Amino-2-oxopropyl phosphate in the cytosol. rxn05116, encoded by rhk:Kim5_PC00514.
- Pyridoxine phosphate + O2 → Pyridoxal phosphate + H2O2 in the cytosol. 1.4.3.5 (Plastidal), encoded by bih:BIP78_1183.
- Pyridoxamine phosphate + H2O + O2 → NH3 + Pyridoxal phosphate + H2O2 in the cytosol. 1.4.3.5 (Plastidal), encoded by bih:BIP78_1183.
- Pyridoxol + O2 → Pyridoxal + H2O2 in the cytosol. Pyridoxine:oxygen oxidoreductase (deaminating) (EC 1.1.3.12, 1.4.3.5), encoded by bih:BIP78_1183.
- PM + H2O + O2 → NH3 + H2O2 + Pyridoxal in the cytosol. Pyridoxamine:oxygen oxidoreductase (deaminating) (EC 1.4.3.5), encoded by bih:BIP78_1183.

Genes: rhk:Kim5_PC00514, bih:BIP78_1183